Fatty acid activation in an organism or community that the file does not name
Subsystem of f_prausnitzii-checkpoint (TimBlokker/Metabolic_modeling), a genome-scale metabolic model of an organism or community that the file does not name. It holds 4 reactions.
The model file names no subsystems; reactions are grouped by the subsystem or pathway that their identifiers have in BiGG, VMH, KEGG or MetaCyc, so a group may be only a fragment of its pathway.

1. fatty-acid--CoA ligase (hexadecanoate) (FACOAL160), EC 6.2.1.3
   CoA + ATP(4-) + Hexadecanoate (n-C16:0) ⇌ Palmitoyl-CoA (n-C16:0CoA) + AMP + Diphosphate  (cytosolic)

2. fatty-acid--CoA ligase (hexadecenoate) (FACOAL161)
   CoA + ATP(4-) + Hexadecenoate (n-C16:1) ⇌ AMP + Diphosphate + Hexadecenoyl-CoA (n-C16:1CoA)  (cytosolic)

3. fatty-acid--CoA ligase (octadecanoate) (FACOAL180), EC 6.2.1.3
   CoA + ATP(4-) + octadecanoate (n-C18:0) ⇌ Stearoyl-CoA (n-C18:0CoA) + AMP + Diphosphate  (cytosolic)

4. fatty-acid--CoA ligase (octadecenoate) (FACOAL181)
   CoA + ATP(4-) + octadecenoate (n-C18:1) ⇌ AMP + Diphosphate + Octadecenoyl-CoA (n-C18:1CoA)  (cytosolic)